Cardiolipin Biosynthesis CL(i-12:0/i-12:0/i-24:0/a-15:0) (SMP0051370, PW052278)

Organism: Homo sapiens
Category: Disease

Summary:
Cardiolipin (CL) is an important component of the inner mitochondrial membrane where it constitutes about 20% of the total lipid composition. It is essential for the optimal function of numerous enzymes that are involved in mitochondrial energy metabolism. (Wikipedia) Cardiolipin biosynthesis occurs mainly in the mitochondria, but there also exists an alternative synthesis route for CDP-diacylglycerol that takes place in the endoplasmic reticulum. This second route may supplement this pathway. All membrane-localized enzymes are coloured dark green in the image. First, dihydroxyacetone phosphate (or glycerone phosphate) from glycolysis is used by the cytosolic enzyme glycerol-3-phosphate dehydrogenase [NAD(+)] to synthesize sn-glycerol 3-phosphate. Second, the mitochondrial outer membrane enzyme glycerol-3-phosphate acyltransferase esterifies an acyl-group to the sn-1 position of sn-glycerol 3-phosphate to form 1-acyl-sn-glycerol 3-phosphate (lysophosphatidic acid or LPA). Third, the enzyme 1-acyl-sn-glycerol-3-phosphate acyltransferase converts LPA into phosphatidic acid (PA or 1,2-diacyl-sn-glycerol 3-phosphate) by esterifying an acyl-group to the sn-2 position of the glycerol backbone. PA is then transferred to the inner mitochondrial membrane to continue cardiolipin synthesis. Fourth, magnesium-dependent phosphatidate cytidylyltransferase catalyzes the conversion of PA into CDP-diacylglycerol. Fifth, CDP-diacylglycerol--glycerol-3-phosphate 3-phosphatidyltransferase synthesizes phosphatidylglycerophosphate (PGP). Sixth, phosphatidylglycerophosphatase and protein-tyrosine phosphatase dephosphorylates PGP to form phosphatidylglycerol (PG). Last, cardiolipin synthase catalyzes the synthesis of cardiolipin by transferring a phosphatidyl group from a second CDP-diacylglycerol to PG. It requires a divalent metal cation cofactor. Newly synthesized cardiolipins undergo remodeling, a process carried out by the enzyme tafazzin. A mutated tafazzin gene disrupts this post-synthetic remodeling and causes Barth syndrome (BTHS), an X-linked human disease (PMID: 16973164). BTHS patients seem to lack acyl specificity and consequently, many potential cardiolipin species can exist (PMID: 16226238).

Proteins:
Phosphatidate cytidylyltransferase 2 (CDS2, O95674); Cardiolipin synthase (CRLS1, Q9UJA2); CDP-diacylglycerol--glycerol-3-phosphate 3-phosphatidyltransferase, mitochondrial (PGS1, Q32NB8); Glycerol-3-phosphate acyltransferase 1, mitochondrial (GPAM, Q9HCL2); Glycerol-3-phosphate dehydrogenase [NAD(+)], cytoplasmic (GPD1, P21695); Phosphatidylglycerophosphatase and protein-tyrosine phosphatase 1 (PTPMT1, Q8WUK0); 1-acyl-sn-glycerol-3-phosphate acyltransferase epsilon (AGPAT5, Q9NUQ2)

Metabolites:
CDP-DG(i-12:0/i-12:0); CDP-DG(i-24:0/a-15:0); CL(i-12:0/i-12:0/i-24:0/a-15:0); Coenzyme A; Cytidine monophosphate; Cytidine triphosphate; Dihydroxyacetone phosphate; Glycerol 3-phosphate; Hydrogen Ion; Isododecanoyl-CoA; LPA(i-12:0/0:0); NAD; NADH; PA(i-12:0/i-12:0); PG(i-12:0/i-12:0); PGP(i-12:0/i-12:0); Phosphate; Pyrophosphate; Water

Steps:
1. NADH + Dihydroxyacetone phosphate + Hydrogen Ion => NAD + Glycerol 3-phosphate; catalyst: Glycerol-3-phosphate dehydrogenase [NAD(+)], cytoplasmic (GPD1)
2. Isododecanoyl-CoA + Glycerol 3-phosphate => Coenzyme A + LPA(i-12:0/0:0); catalyst: Glycerol-3-phosphate acyltransferase 1, mitochondrial (GPAM)
3. LPA(i-12:0/0:0) + Isododecanoyl-CoA => Coenzyme A + PA(i-12:0/i-12:0); catalyst: 1-acyl-sn-glycerol-3-phosphate acyltransferase epsilon (AGPAT5)
4. PA(i-12:0/i-12:0) + Cytidine triphosphate => Pyrophosphate + CDP-DG(i-12:0/i-12:0); catalyst: Phosphatidate cytidylyltransferase 2 (CDS2); EC 2.7.7.41
5. CDP-DG(i-12:0/i-12:0) + Glycerol 3-phosphate => Cytidine monophosphate + PGP(i-12:0/i-12:0); catalyst: CDP-diacylglycerol--glycerol-3-phosphate 3-phosphatidyltransferase, mitochondrial (PGS1); EC 2.7.8.5
6. Water + PGP(i-12:0/i-12:0) => PG(i-12:0/i-12:0) + Phosphate; catalyst: Phosphatidylglycerophosphatase and protein-tyrosine phosphatase 1 (PTPMT1)
7. PG(i-12:0/i-12:0) + CDP-DG(i-24:0/a-15:0) => Cytidine monophosphate + CL(i-12:0/i-12:0/i-24:0/a-15:0); catalyst: Cardiolipin synthase (CRLS1)

Linked pathways:
Glycolysis via Dihydroxyacetone phosphate

References:
PMID 16678169, PMID 21173190, PMID 22409430, PMID 18238778, PMID 16460752, PMID 24549054, PMID 7772607, PMID 14702039, PMID 17974005